Pathway: Glycolysis / Gluconeogenesis - Pseudoalteromonas sp. Bsw20308
KEGG pathway pbw00010
Organism: Pseudoalteromonas sp. Bsw20308 (Prokaryotes > Bacteria > other Gammaproteobacteria > Pseudoalteromonas)
Derived from the reference map by orthology, which does not show that the pathway is active here.
Class: Metabolism > Carbohydrate metabolism

Glycolysis, core module involving three-carbon compounds (module M00002, complete in this genome):
(1) Glycerone phosphate <=> D-Glyceraldehyde 3-phosphate. D-Glyceraldehyde 3-phosphate <=> Glycerone phosphate (R01015, EC 5.3.1.1). Catalysed by triosephosphate isomerase (TIM): D172_013025.
(2) D-Glyceraldehyde 3-phosphate <=> 3-Phospho-D-glyceroyl phosphate. D-Glyceraldehyde 3-phosphate + Orthophosphate + NAD+ <=> 3-Phospho-D-glyceroyl phosphate + NADH + H+ (R01061, EC 1.2.1.12). Catalysed by glyceraldehyde 3-phosphate dehydrogenase (phosphorylating): gapA (D172_009765), D172_006465.
(3) 3-Phospho-D-glyceroyl phosphate <=> 3-Phospho-D-glycerate. ATP + 3-Phospho-D-glycerate <=> ADP + 3-Phospho-D-glyceroyl phosphate (R01512, EC 2.7.2.3). Catalysed by phosphoglycerate kinase: D172_014465.
(4) 3-Phospho-D-glycerate <=> 2-Phospho-D-glycerate. 2-Phospho-D-glycerate <=> 3-Phospho-D-glycerate (R01518, EC 5.4.2.11, 5.4.2.12). Catalysed by 2,3-bisphosphoglycerate-dependent phosphoglycerate mutase: D172_013055; 2,3-bisphosphoglycerate-independent phosphoglycerate mutase: D172_002225.
(5) 2-Phospho-D-glycerate <=> Phosphoenolpyruvate. 2-Phospho-D-glycerate <=> Phosphoenolpyruvate + H2O (R00658, EC 4.2.1.11). Catalysed by enolase 1/2/3: eno (D172_013690).
(6) Phosphoenolpyruvate => Pyruvate. ATP + Pyruvate <=> ADP + Phosphoenolpyruvate (R00200, EC 2.7.1.40). Catalysed by pyruvate kinase: D172_009540.

Pyruvate oxidation, pyruvate => acetyl-CoA (module M00307, complete in this genome):
(1) Pyruvate + Thiamin diphosphate => 2-(alpha-Hydroxyethyl)thiamine diphosphate. Pyruvate + Thiamin diphosphate <=> 2-(alpha-Hydroxyethyl)thiamine diphosphate + CO2 (R00014, EC 1.2.4.1). Catalysed by pyruvate dehydrogenase E1 component: aceE (D172_002350).
(2) 2-(alpha-Hydroxyethyl)thiamine diphosphate + Enzyme N6-(lipoyl)lysine <=> [Dihydrolipoyllysine-residue acetyltransferase] S-acetyldihydrolipoyllysine + Thiamin diphosphate (R03270, EC 1.2.4.1). Catalysed by pyruvate dehydrogenase E1 component: aceE.
(3) [Dihydrolipoyllysine-residue acetyltransferase] S-acetyldihydrolipoyllysine <=> Acetyl-CoA + Enzyme N6-(dihydrolipoyl)lysine. Acetyl-CoA + Enzyme N6-(dihydrolipoyl)lysine <=> CoA + [Dihydrolipoyllysine-residue acetyltransferase] S-acetyldihydrolipoyllysine (R02569, EC 2.3.1.12). Catalysed by pyruvate dehydrogenase E2 component (dihydrolipoyllysine-residue acetyltransferase): aceF (D172_002355).
  Alternative to steps 1-3: Pyruvate => Acetyl-CoA. Pyruvate + CoA + NAD+ <=> Acetyl-CoA + CO2 + NADH + H+ (R00209, EC 1.2.1.104). Catalysed by pyruvate dehydrogenase E1 component: aceE; dihydrolipoyl dehydrogenase: D172_002360, D172_013595; pyruvate dehydrogenase E2 component (dihydrolipoyllysine-residue acetyltransferase): aceF.
(4) Enzyme N6-(dihydrolipoyl)lysine <=> Enzyme N6-(lipoyl)lysine. Enzyme N6-(dihydrolipoyl)lysine + NAD+ <=> Enzyme N6-(lipoyl)lysine + NADH + H+ (R07618, EC 1.8.1.4). Catalysed by dihydrolipoyl dehydrogenase: D172_002360, D172_013595.

Glycolysis (Embden-Meyerhof pathway), glucose => pyruvate (module M00001, partly present):
(1) alpha-D-Glucose => alpha-D-Glucose 6-phosphate. ATP + alpha-D-Glucose <=> ADP + alpha-D-Glucose 6-phosphate (R01786, EC 2.7.1.2). Catalysed by glucokinase: D172_009785.
(2) alpha-D-Glucose 6-phosphate <=> D-Fructose 6-phosphate (R13199, EC 5.3.1.9). Catalysed by glucose-6-phosphate isomerase: pgi (D172_011300).
(3) D-Fructose 6-phosphate => D-Fructose 1,6-bisphosphate. Reaction R00756 or R05805. No gene is listed for this step.
(4) D-Fructose 1,6-bisphosphate <=> Glycerone phosphate + D-Glyceraldehyde 3-phosphate (R01068, EC 4.1.2.13). Catalysed by fructose-bisphosphate aldolase, class II: D172_014460, D172_011635.
(5) Glycerone phosphate <=> D-Glyceraldehyde 3-phosphate. Reaction R01015 (D172_013025), as in step 1 of module M00002.
(6) D-Glyceraldehyde 3-phosphate <=> 3-Phospho-D-glyceroyl phosphate. Reaction R01061 (gapA, D172_006465), as in step 2 of module M00002.
(7) 3-Phospho-D-glyceroyl phosphate <=> 3-Phospho-D-glycerate. Reaction R01512 (D172_014465), as in step 3 of module M00002.
(8) 3-Phospho-D-glycerate <=> 2-Phospho-D-glycerate. Reaction R01518 (D172_013055, D172_002225), as in step 4 of module M00002.
(9) 2-Phospho-D-glycerate <=> Phosphoenolpyruvate. Reaction R00658 (eno), as in step 5 of module M00002.
(10) Phosphoenolpyruvate => Pyruvate. Reaction R00200 (D172_009540), as in step 6 of module M00002.

Further reactions:
  D-Fructose 1,6-bisphosphate => D-Fructose 6-phosphate. D-Fructose 1,6-bisphosphate + H2O <=> D-Fructose 6-phosphate + Orthophosphate (R00762, EC 3.1.3.11). Catalysed by fructose-1,6-bisphosphatase I: D172_015140, D172_011630.
  alpha-D-Glucose <=> beta-D-Glucose (R01602, EC 5.1.3.3). Catalysed by aldose 1-epimerase: D172_001315, D172_007525.
  beta-D-Glucose => beta-D-Glucose 6-phosphate. ATP + beta-D-Glucose <=> ADP + beta-D-Glucose 6-phosphate (R01600, EC 2.7.1.2). Catalysed by glucokinase: D172_009785.
  alpha-D-Glucose 6-phosphate <=> beta-D-Glucose 6-phosphate (R02739, EC 5.1.3.15, 5.3.1.9). Catalysed by glucose-6-phosphate 1-epimerase: D172_000535; glucose-6-phosphate isomerase: pgi.
  alpha-D-Glucose 6-phosphate <=> beta-D-Fructose 6-phosphate (R02740, EC 5.3.1.9). Catalysed by glucose-6-phosphate isomerase: pgi.
  Pyruvate <=> Phosphoenolpyruvate. ATP + Pyruvate + H2O <=> AMP + Phosphoenolpyruvate + Orthophosphate (R00199, EC 2.7.9.2). Catalysed by pyruvate, water dikinase: D172_020180.
  Acetate => Acetyl-CoA. ATP + Acetate + CoA <=> AMP + Diphosphate + Acetyl-CoA (R00235, EC 6.2.1.1). Catalysed by acetyl-CoA synthetase: D172_004675.
  Acetaldehyde <=> Acetate. Acetaldehyde + NADP+ + H2O <=> Acetate + NADPH + H+ (R00711, EC 1.2.1.-). Catalysed by aldehyde dehydrogenase: D172_018070.
  Ethanol <=> Acetaldehyde. Ethanol + NADP+ <=> Acetaldehyde + NADPH + H+ (R00746, EC 1.1.1.2). Catalysed by alcohol dehydrogenase (NADP+): D172_005130.
  Ethanol <=> Acetaldehyde. Ethanol + NAD+ <=> Acetaldehyde + NADH + H+ (R00754, EC 1.1.1.1). Catalysed by S-(hydroxymethyl)glutathione dehydrogenase / alcohol dehydrogenase: D172_009630; alcohol dehydrogenase, propanol-preferring: D172_019890.
  D-Glucose 1-phosphate <=> alpha-D-Glucose 6-phosphate (R00959, EC 5.4.2.2). Catalysed by phosphoglucomutase: D172_008410.
  D-Glucose => alpha-D-Glucose 6-phosphate. Protein N(pi)-phospho-L-histidine + D-Glucose <=> Protein histidine + alpha-D-Glucose 6-phosphate (R02738, EC 2.7.1.199). Catalysed by sugar PTS system EIIA component: D172_009955.
  Salicin => Salicin 6-phosphate. Protein N(pi)-phospho-L-histidine + Salicin <=> Protein histidine + Salicin 6-phosphate (R04394, EC 2.7.1.-). Catalysed by sugar PTS system EIIA component: D172_009955.
  Arbutin => Arbutin 6-phosphate. Protein N(pi)-phospho-L-histidine + Arbutin <=> Protein histidine + Arbutin 6-phosphate (R05132, EC 2.7.1.-). Catalysed by sugar PTS system EIIA component: D172_009955.

Modules complete in this genome:
  Glycolysis, core module involving three-carbon compounds (M00002)
  Pyruvate oxidation, pyruvate => acetyl-CoA (M00307)
